Pathway: RNA polymerase - Salmonella enterica subsp. enterica serovar Schwarzengrund
KEGG pathway sew03020
Organism: Salmonella enterica subsp. enterica serovar Schwarzengrund (Prokaryotes > Bacteria > Enterobacteria > Salmonella)
Derived from the reference map by orthology, which does not show that the pathway is active here.
Class: Genetic Information Processing > Transcription

## Genes
- rpoB (SeSA_A4364): DNA-directed RNA polymerase, beta subunit [K03043; EC 2.7.7.6]
- rpoC (SeSA_A4365): DNA-directed RNA polymerase, beta' subunit [K03046; EC 2.7.7.6]
- rpoA (SeSA_A3611): DNA-directed RNA polymerase, alpha subunit [K03040; EC 2.7.7.6]
- rpoZ (SeSA_A3949): DNA-directed RNA polymerase, omega subunit [K03060; EC 2.7.7.6]
